One subsystem of AGORA2 Escherichia coli MP021561 2, a genome-scale metabolic model of Escherichia coli MP021561 2, version 2.01: 22 reactions and 44 genes.

- 2-Hydroxy-3-oxoadipate + CO2 <=> 2-Oxoglutarate + glyoxylate + H+ in the cytosol. 2-Hydroxy-3-oxoadipate glyoxylate-lyase (carboxylating), encoded by ECMP0215612_RS14635.
- 2 glyoxylate + H+ => 2-Hydroxy-3-oxopropanoate + CO2 in the cytosol. glyoxalate carboligase (EC 4.1.1.47), encoded by ECMP0215612_RS04945 or WP_001096881.1. MetaNetX MNXR2736.
- 3-hydroxypyruvate <=> 2-Hydroxy-3-oxopropanoate in the cytosol. hydroxypyruvate isomerase (EC 5.3.1.22), encoded by ECMP0215612_RS17415 or ECMP0215612_RS04950 or WP_001752228.1. MetaNetX MNXR3014.
- 2-Hydroxy-3-oxopropanoate + H+ + NADH => D-glycerate + NAD+ in the cytosol. tartronate semialdehyde reductase irreversible, encoded by (ECMP0215612_RS04955 or ECMP0215612_RS19380 or WP_000765839.1 or WP_001303675.1) or (WP_001303675.1 or ECMP0215612_RS04955 or ECMP0215612_RS19380 or WP_000765839.1).
- ATP + D-glycerate => D-Glycerate 2-phosphate + ADP + H+ in the cytosol. Glycerate Kinase (EC 2.7.1.165, 2.7.1.31), encoded by WP_000789751.1 or ECMP0215612_RS15320 or ECMP0215612_RS10860. KEGG R08572; MetaNetX MNXR100329.
- 2-Hydroxy-3-oxopropanoate + H+ + NADPH <=> D-glycerate + NADP+ in the cytosol. tartronate semialdehyde reductase, NADP (EC 1.1.1.60), encoded by (WP_001303675.1 or WP_000765839.1 or ECMP0215612_RS19380 or ECMP0215612_RS04955) or (WP_001303675.1 or ECMP0215612_RS19380 or WP_000765839.1 or ECMP0215612_RS04955). MetaNetX MNXR6034.
- glyoxylate + H2O + NAD+ => 2 H+ + NADH + oxalate(2-) in the cytosol. Glyoxylate Oxidase, encoded by WP_000183978.1 or WP_001752886.1 or WP_000115937.1 or WP_000153502.1. MetaNetX MNXR100304.
- formyl-CoA(4-) + H+ + oxalate(2-) => Formate + oxalyl-CoA in the cytosol. Formyl-CoA transferase (EC 2.8.3.16), encoded by WP_024198043.1.
- Formate + NAD+ => CO2 + NADH in the cytosol. Formate Dehydrogenase (EC 1.2.1.2), encoded by ECMP0215612_RS10125 or (ECMP0215612_RS10110 or ECMP0215612_RS10115) or ECMP0215612_RS10120 or ECMP0215612_RS10250 or (ECMP0215612_RS23535 or ECMP0215612_RS23540) or ECMP0215612_RS23525 or ECMP0215612_RS23530 or ECMP0215612_RS23545. Rhea 15988; KEGG R00519; MetaNetX MNXR99475.
- CoA + glyoxylate + NADP+ <=> NADPH + oxalyl-CoA in the cytosol. Glyoxylate:NADP+ oxidoreductase (CoA-oxalylating), encoded by WP_071590950.1.
- CoA + H+ + L-malate <=> Acetyl-CoA + glyoxylate + H2O in the cytosol. Glyoxylate synthase, reversible (EC 2.3.3.9), encoded by 1116136.3.3743_45.peg or 1116136.3.5_44.peg. MetaNetX MNXR3388.
- glycolaldehyde + H2O + NAD+ <=> glycolate + 2 H+ + NADH in the cytosol. Glycolaldehyde dehydrogenase (EC 1.2.1.21), encoded by ECMP0215612_RS09745. MetaNetX MNXR2565.
- glycolate + O2 => glyoxylate + Hydrogen peroxide in the cytosol. Glycolate oxidase (EC 1.1.3.15), encoded by (WP_000943100.1 or WP_000026117.1) or (unknown gene and ECMP0215612_RS18620). Rhea 25314; KEGG R00475; MetaNetX MNXR100338.
- glycolate + Ubiquinone-8 => glyoxylate + Ubiquinol-8 in the cytosol. Glycolate oxidase (EC 1.1.3.15), encoded by ECMP0215612_RS18615 and ECMP0215612_RS18610 and ECMP0215612_RS18620. MetaNetX MNXR55600.
- glycolate + Menaquinone 8 => glyoxylate + Menaquinol 8 in the cytosol. Glycolate oxidase (EC 1.1.3.15), encoded by ECMP0215612_RS18620 and ECMP0215612_RS18610 and ECMP0215612_RS18615. MetaNetX MNXR69173.
- 2-Demethylmenaquinone 8 + glycolate => 2-Demethylmenaquinol 8 + glyoxylate in the cytosol. Glycolate oxidase (EC 1.1.3.15), encoded by ECMP0215612_RS18610 and ECMP0215612_RS18620 and ECMP0215612_RS18615. MetaNetX MNXR69174.
- H+ + (S)-lactaldehyde + NADH <=> (S)-propane-1,2-diol + NAD+ in the cytosol. lacaldehyde reductase (S-propane-1,2-diol forming) (EC 1.1.1.77), encoded by (ECMP0215612_RS17740 or WP_000013588.1) or (WP_000013588.1 or ECMP0215612_RS17740). Rhea 15936; KEGG R02258; MetaNetX MNXR95714.
- 2-phosphonatoglycolate(3-) + H2O => glycolate + phosphate in the cytosol. Phosphoglycolate Phosphatase (EC 3.1.3.18), encoded by ECMP0215612_RS20730 or WP_001031729.1. MetaNetX MNXR4193.
- H+ + L-tartrate => CO2 + D-glycerate in the cytosol. (R,R)-tartrate carboxy-lyase (D-glycerate-forming), irreversible, encoded by ECMP0215612_RS11715 and ECMP0215612_RS11715.
- L-tartrate => H2O + Oxaloacetate in the cytosol. L(+)-tartrate dehydratase (EC 4.2.1.32), encoded by ECMP0215612_RS19080 or ECMP0215612_RS19075. MetaNetX MNXR8544.
- NAD+ + L-tartrate <=> H+ + NADH + Oxaloglycolate in the cytosol. tartrate dehydrogenase (EC 1.1.1.93), encoded by (ECMP0215612_RS11715 and ECMP0215612_RS11715) or ECMP0215612_RS11715. MetaNetX MNXR93883.
- NAD+ + meso-Tartrate <=> H+ + NADH + Oxaloglycolate in the cytosol. meso-Tartaric acid:NAD+ oxidoreductase (EC 1.1.1.93), encoded by (ECMP0215612_RS11715 and ECMP0215612_RS11715) or ECMP0215612_RS11715. MetaNetX MNXR7120.

Genes: ECMP0215612_RS14635, ECMP0215612_RS10125, ECMP0215612_RS10110, ECMP0215612_RS10115, ECMP0215612_RS10120, ECMP0215612_RS10250, ECMP0215612_RS23535, ECMP0215612_RS23540, ECMP0215612_RS23525, ECMP0215612_RS23530, ECMP0215612_RS23545, WP_024198043.1, ECMP0215612_RS09745, ECMP0215612_RS04945, WP_001096881.1, WP_000183978.1, WP_001752886.1, WP_000115937.1, WP_000153502.1, WP_071590950.1, 1116136.3.3743_45.peg, 1116136.3.5_44.peg, WP_000789751.1, ECMP0215612_RS15320, ECMP0215612_RS10860, WP_000943100.1, WP_000026117.1, ECMP0215612_RS18620, ECMP0215612_RS18615, ECMP0215612_RS18610, ECMP0215612_RS17415, ECMP0215612_RS04950, WP_001752228.1, ECMP0215612_RS17740, WP_000013588.1, ECMP0215612_RS20730, WP_001031729.1, ECMP0215612_RS11715, ECMP0215612_RS19080, ECMP0215612_RS19075, ECMP0215612_RS04955, ECMP0215612_RS19380, WP_000765839.1, WP_001303675.1

Subsystem: Glyoxylate and dicarboxylate metabolism